One subsystem of 1307428.4 (emmamglass/PATHGENN), a genome-scale metabolic model of Fusobacterium nucleatum subsp. nucleatum ChDC F316: 5 reactions and 10 genes.
The model file names no subsystems; reactions are grouped by the subsystem or pathway that their identifiers have in BiGG, VMH, KEGG or MetaCyc, so a group may be only a fragment of its pathway.
The model names genes by KEGG entries, such as mbn:Mboo_1997. These are probably homologs, not this organism's own genes.

reaction | equation | compartment | EC | gene rule | PMID
reduced ferredoxin:dinitrogen oxidoreductase (ATP-hydrolysing) | N2 + 8 Reducedferredoxin + 16 H2O + 16 ATP <=> 2 NH3 + 8 Oxidizedferredoxin + H2 + 16 ADP + 16 Phosphate + 6 H+ | cytosol | 1.18.6.1 | mbn:Mboo_1997 or dwd:DSCW_30950 or fnu:FN0303 | -
ethylnitronate:oxygen 2-oxidoreductase (nitrite-forming) | Ethylnitronate + FMNH2 + O2 + H+ <=> FMN + Nitrite + H2O + Acetaldehyde | cytosol | 1.13.12.16 | amic:Ami3637_09295 or fnu:FN0664 | -
ammonium-hydroxide:NADP+ oxidoreductase | 3 NADH + 4 H+ + Nitrite => NH4OH + H2O + 3 NAD | cytosol | 1.7.1.4 | dsy:DSY1991 | -
ATP:carbamate phosphotransferase | Carbamate + ATP <=> ADP + Carbamoylphosphate | cytosol | 2.7.2.2 | fnu:FN0422 or fhw:RN87_05155 | -
Hydroxylamine Reductase (Nadh) | Hydroxylamine + NADH + 2 H+ => H2O + NAD + NH3 | cytosol | 1.7.1.10, 1.7.99.1 | cbac:JI75_07490 or fnu:FN0684 | -

Genes: mbn:Mboo_1997, dwd:DSCW_30950, fnu:FN0303, amic:Ami3637_09295, fnu:FN0664, fnu:FN0422, fhw:RN87_05155, cbac:JI75_07490, fnu:FN0684, dsy:DSY1991

Subsystem: Nitrogen metabolism